D-phenylglycine degradation in an organism or community that the file does not name
Subsystem of SRR22360817_bin.11 (ParkinsonLab/Chicken_microbiome), a genome-scale metabolic model of an organism or community that the file does not name. It holds 6 reactions and 1 gene.
The model file names no subsystems; reactions are grouped by the subsystem or pathway that their identifiers have in BiGG, VMH, KEGG or MetaCyc, so a group may be only a fragment of its pathway.

1. 4-hydroxybenzaldehyde:NAD+ oxidoreductase (rxn00957_c0), EC 1.2.1.28
   H2O + NAD + p-Hydroxybenzaldehyde <=> 2 H+ + NADH + 4-Hydroxybenzoate  (cytosol)
   Genes: k141_10437_6817_5390
   KEGG R01293; MetaNetX MNXR105209

2. Benzaldehyde:NAD+ oxidoreductase (rxn01032_c0), EC 1.2.1.29
   H2O + NAD + Benzaldehyde <=> 2 H+ + NADH + Benzoate  (cytosol)
   Genes: k141_10437_6817_5390
   KEGG R01419, R01486; MetaNetX MNXR96365

3. p-Methylbenzaldehyde:NADP+ oxidoreductase (rxn03601_c0), EC 1.2.1.28
   H2O + NADP + p-Tolualdehyde <=> 2 H+ + NADPH + Toluate  (cytosol)
   Genes: k141_10437_6817_5390
   KEGG R05289; MetaNetX MNXR109459

4. rxn03934 (rxn03934_c0), EC 1.2.1.28
   H2O + NADP + o-Tolualdehyde <=> 2 H+ + NADPH + o-Toluate  (cytosol)
   Genes: k141_10437_6817_5390
   KEGG R05663; MetaNetX MNXR109745

5. rxn03935 (rxn03935_c0), EC 1.2.1.28
   H2O + NADP + m-Tolualdehyde <=> 2 H+ + NADPH + m-toluate  (cytosol)
   Genes: k141_10437_6817_5390
   KEGG R05664; MetaNetX MNXR109746

6. 3-hydroxybenzaldehyde:NAD+ oxidoreductase (rxn07482_c0), EC 1.2.1.28
   H2O + NAD + 3-Hydroxybenzaldehyde <=> 2 H+ + NADH + 3-Hydroxybenzoate  (cytosol)
   Genes: k141_10437_6817_5390
   KEGG R07667; MetaNetX MNXR111262